Arginine and proline metabolism in an organism or community that the file does not name
Subsystem of Prevotella ruminicola (ewi-byte/CowmunityModel), a genome-scale metabolic model of an organism or community that the file does not name. It holds 18 reactions and 14 genes.
The model file names no subsystems; reactions are grouped by the subsystem or pathway that their identifiers have in BiGG, VMH, KEGG or MetaCyc, so a group may be only a fragment of its pathway.

- L-Arginine + H+ -> CO2 + Agmatine in the cytosol_0. L arginine carboxy lyase agmatine forming (EC 4.1.1.19), encoded by fig|81582.3.peg.1570.
- H2O + Agmatine -> Urea + Putrescine in the cytosol_0. Agmatine amidinohydrolase (EC 3.5.3.11), no gene assigned.
- H2O + Agmatine -> NH3 + N-Carbamoylputrescine in the cytosol_0. Agmatine iminohydrolase (EC 3.5.3.12), encoded by fig|81582.3.peg.361.
- H2O + N-Acetylornithine <-> Acetate + Ornithine in the cytosol_0. N2-Acetyl-L-ornithine amidohydrolase (EC 3.5.1.14, 3.5.1.16), encoded by fig|81582.3.peg.10.
- Ornithine + H+ -> CO2 + Putrescine in the cytosol_0. L ornithine carboxy lyase putrescine forming (EC 4.1.1.17), encoded by fig|81582.3.peg.1788.
- NH3 + 2,5-Dioxopentanoate -> H2O + H+ + 1-Pyrroline-4-hydroxy-2-carboxylate in the cytosol_0. 1-Pyrroline-4-hydroxy-2-carboxylate aminohydrolase (decyclizing) (EC 3.5.4.22), encoded by fig|81582.3.peg.1360.
- 2-Oxoglutarate + N-Acetylornithine <-> L-Glutamate + 2-Acetamido-5-oxopentanoate in the cytosol_0. N2-Acetyl-L-ornithine:2-oxoglutarate aminotransferase (EC 2.6.1.11), encoded by fig|81582.3.peg.558.
- ATP + L-Glutamate <-> ADP + L-Glutamyl 5-phosphate in the cytosol_0. ATP:L-glutamate 5-phosphotransferase (EC 2.7.2.11), encoded by fig|81582.3.peg.553.
- NADPH + H+ + L-Glutamyl 5-phosphate -> NADP + Phosphate + L-Glutamate5-semialdehyde in the cytosol_0. L glutamate 5 semialdehyde NADP 5 oxidoreductase phosphorylating (EC 1.2.1.41), encoded by fig|81582.3.peg.552.
- L-Glutamate5-semialdehyde -> H2O + H+ + 1-Pyrroline-5-carboxylate in the cytosol_0. L-glutamate 5-semialdehyde dehydratase (spontaneous), encoded by unknown gene.
- L-Glutamate + N-Acetylornithine -> Ornithine + N-Acetyl-L-glutamate in the cytosol_0. N2-Acetyl-L-ornithine:L-glutamate N-acetyltransferase (EC 2.3.1.35), encoded by unknown gene.
- ATP + N-Acetyl-L-glutamate <-> ADP + n-acetylglutamyl-phosphate in the cytosol_0. ATP:N-acetyl-L-glutamate 5-phosphotransferase (EC 2.7.2.8), encoded by fig|81582.3.peg.1569 or fig|81582.3.peg.1569.
- NADPH + H+ + n-acetylglutamyl-phosphate -> NADP + Phosphate + 2-Acetamido-5-oxopentanoate in the cytosol_0. N acetyl L glutamate 5 semialdehyde NADP 5 oxidoreductase phosphrylating (EC 1.2.1.38), encoded by fig|81582.3.peg.559.
- H2O + NAD + 4-Aminobutanal -> NADH + 2 H+ + GABA in the cytosol_0. 4-aminobutanal:NAD+ 1-oxidoreductase (EC 1.2.1.-, 1.2.1.19, 1.2.1.3), encoded by fig|81582.3.peg.635.
- H2O + H+ + Creatinine <-> NH3 + N-Methylhydantoin in the cytosol_0. Creatinine iminohydrolase (EC 3.5.4.1, 3.5.4.21), encoded by fig|81582.3.peg.978.
- Carbamoylphosphate + N-Acetylornithine -> Phosphate + H+ + N-Acetyl-L-citrulline in the cytosol_0. carbamoyl-phosphate:N2-acetyl-L-ornithine carbamoyltransferase (EC 2.1.3.9), encoded by fig|81582.3.peg.550 or fig|81582.3.peg.1741.
- H2O + NAD + gamma-glutamyl-gamma-butyraldehyde -> NADH + 2 H+ + gamma-Glutamyl-GABA in the cytosol_0. rxn05126 (EC 1.2.1.-), encoded by fig|81582.3.peg.635.
- H2O + NADP + gamma-glutamyl-gamma-butyraldehyde -> NADPH + 2 H+ + gamma-Glutamyl-GABA in the cytosol_0. gamma-glutamyl-gamma aminobutyric acid dehydrogenase (EC 1.2.1.-), encoded by fig|81582.3.peg.635.